Tyrosine metabolism in Lactobacillus crispatus
Subsystem of Lactobacillus crispatus strain VMC2 (Tjmoutinho/Lactobacillus), a genome-scale metabolic model of Lactobacillus crispatus. It holds 4 reactions and 5 genes.
The model file names no subsystems; reactions are grouped by the subsystem or pathway that their identifiers have in BiGG, VMH, KEGG or MetaCyc, so a group may be only a fragment of its pathway.

reaction | equation | compartment | EC | gene rule | PMID
L-tyrosine carboxy-lyase (tyramine-forming) | H+ + L-Tyrosine => CO2 + Tyramine | cytosol | 4.1.1.25, 4.1.1.28 | 47770__SBML_DOT#SBML_DOT__peg_._1517 | -
3,4-Dihydroxy-L-phenylalanine carboxy-lyase | H+ + L-Dopa <=> CO2 + Dopamine | cytosol | 4.1.1.25, 4.1.1.28 | 47770__SBML_DOT#SBML_DOT__peg_._1517 | -
4-Hydroxyphenylpyruvate:oxygen oxidoreductase (decarboxylating) | O2 + 2 p-hydroxyphenylpyruvate <=> 2 CO2 + 2 4-Hydroxyphenylacetate | cytosol | 1.2.3.13 | 47770__SBML_DOT#SBML_DOT__peg_._1158 | -
3,4-Dihydroxyphenylethyleneglycol:NAD+ oxidoreductase | NAD + 3,4-Dihydroxyphenylethyleneglycol <=> NADH + H+ + 3,4-Dihydroxymandelaldehyde | cytosol | 1.1.1.1 | 47770__SBML_DOT#SBML_DOT__peg_._2009 or 47770__SBML_DOT#SBML_DOT__peg_._988 or 47770__SBML_DOT#SBML_DOT__peg_._989 | -

Genes: 47770__SBML_DOT#SBML_DOT__peg_._1517, 47770__SBML_DOT#SBML_DOT__peg_._1158, 47770__SBML_DOT#SBML_DOT__peg_._2009, 47770__SBML_DOT#SBML_DOT__peg_._988, 47770__SBML_DOT#SBML_DOT__peg_._989